iCTH665 (maranasgroup/iCTH669): Membrane Lipid Metabolism
Organism: an organism or community that the file does not name
11 reactions and 7 genes.
The model file names no subsystems; reactions are grouped by the subsystem or pathway that their identifiers have in BiGG, VMH, KEGG or MetaCyc, so a group may be only a fragment of its pathway.

1. 3-hydroxyacyl-CoA dehydratase (3-hydroxydodecanoyl-CoA), EC 4.2.1.17, 4.2.1.74
   S 3 Hydroxydodecanoyl CoA c ⇌ H2O_c + 2E Dodecenoyl CoA c  (cytosol)
   Genes: GenBank_Enoyl__CoA_hydratase/isomerase_Clo1313_2312
   KEGG R04170

2. Acetyl-CoA carboxylase, EC 6.4.1.2
   Acetyl CoA c + ATP_c + CO2_c + H2O_c → ADP_c + 2 H plus c + Malonyl CoA c + Phosphate_c  (cytosol)
   Genes: GenBank_carboxyl_transferase_Clo1313_1526
   KEGG R00742

3. 3-hydroxyacyl-CoA dehydratase (3-hydroxybutanoyl-CoA), EC 4.2.1.17, 4.2.1.55
   Crotonyl CoA c + H2O_c + H plus c ⇌ 3 Hydroxybutanoyl CoA c  (cytosol)
   Genes: GenBank_Enoyl__CoA_hydratase/isomerase_Clo1313_2312

4. Beta-ketoacyl-ACP synthase, EC 2.3.1.41, 2.3.1.85, 2.3.1.86, 2.3.1.179
   Acetyl ACP c + H plus c + Malonyl acyl carrierprotein c → acyl carrier protein (ACP) + Acetoacetyl ACP c + CO2_c  (cytosol)
   Genes: GenBank_3__oxoacyl__acyl__carrier__protein_synthase_2_Clo1313_1285 or GenBank_3__oxoacyl__acyl__carrier__protein_synthase_III_Clo1313_1281 or GenBank_Beta__ketoacyl__acyl__carrier__protein_synthase_I_Clo1313_2100 or GenBank_Beta__ketoacyl__acyl__carrier__protein_synthase_I_Clo1313_2102
   KEGG R04355; MetaNetX MNXR36022

5. Acetyl-CoA ACP transacylase, EC 2.3.1.38, 2.3.1.85, 2.3.1.86, 2.3.1.180
   acyl carrier protein (ACP) + Acetyl CoA c → Acetyl ACP c + CoA_c  (cytosol)
   Genes: GenBank_3__oxoacyl__acyl__carrier__protein_synthase_III_Clo1313_1281 or GenBank_Beta__ketoacyl__acyl__carrier__protein_synthase_I_Clo1313_2100 or GenBank_Beta__ketoacyl__acyl__carrier__protein_synthase_I_Clo1313_2102
   KEGG R01624; MetaNetX MNXR35617

6. Malonyl-CoA-ACP transacylase, EC 2.3.1.39, 2.3.1.85, 2.3.1.86
   acyl carrier protein (ACP) + Malonyl CoA c → CoA_c + Malonyl acyl carrierprotein c  (cytosol)
   Genes: GenBank_malonyl_CoA__acyl_carrier_protein_transacylase_Clo1313_1282
   KEGG R01626; MetaNetX MNXR35619

7. 3 hydroxyacyl CoA dehydratase  3 hydroxyhexadecanoyl CoA, EC 4.2.1.17, 4.2.1.74
   S 3 Hydroxyhexadecanoyl CoA c ⇌ H2O_c + 2E Hexadecenoyl CoA c  (cytosol)
   Genes: GenBank_Enoyl__CoA_hydratase/isomerase_Clo1313_2312
   KEGG R04738

8. 3-hydroxyacyl-CoA dehydratase (3-hydroxytetradecanoyl-CoA), EC 4.2.1.17, 4.2.1.74
   S 3 Hydroxytetradecanoyl CoA c ⇌ H2O_c + 2E Tetradecenoyl CoA c  (cytosol)
   Genes: GenBank_Enoyl__CoA_hydratase/isomerase_Clo1313_2312
   KEGG R04740

9. 3 hydroxyacyl CoA dehydratase  3 hydroxydecanoyl CoA, EC 4.2.1.17, 4.2.1.74
   S Hydroxydecanoyl CoA c ⇌ 2E Decenoyl CoA c + H2O_c  (cytosol)
   Genes: GenBank_Enoyl__CoA_hydratase/isomerase_Clo1313_2312
   KEGG R04744

10. 3-hydroxyacyl-CoA dehydratase (3-hydroxyoctanoyl-CoA), EC 4.2.1.17, 4.2.1.74
   S Hydroxyoctanoyl CoA c ⇌ H2O_c + 2E Octenoyl CoA c  (cytosol)
   Genes: GenBank_Enoyl__CoA_hydratase/isomerase_Clo1313_2312
   KEGG R04746

11. 3-hydroxyacyl-CoA dehydratase (3-hydroxyhexanoyl-CoA), EC 4.2.1.17, 4.2.1.74
   S Hydroxyhexanoyl CoA c ⇌ H2O_c + 2E Hexenoyl CoA c  (cytosol)
   Genes: GenBank_Enoyl__CoA_hydratase/isomerase_Clo1313_2312
   KEGG R04746

Genes: GenBank_carboxyl_transferase_Clo1313_1526, GenBank_3__oxoacyl__acyl__carrier__protein_synthase_III_Clo1313_1281, GenBank_Beta__ketoacyl__acyl__carrier__protein_synthase_I_Clo1313_2100, GenBank_Beta__ketoacyl__acyl__carrier__protein_synthase_I_Clo1313_2102, GenBank_malonyl_CoA__acyl_carrier_protein_transacylase_Clo1313_1282, GenBank_Enoyl__CoA_hydratase/isomerase_Clo1313_2312, GenBank_3__oxoacyl__acyl__carrier__protein_synthase_2_Clo1313_1285